Valine, leucine, and isoleucine metabolism in Morganella morganii SC01
Subsystem of AGORA2 Morganella morganii SC01, a genome-scale metabolic model of Morganella morganii SC01, version 2.01. It holds 30 reactions and 36 genes.
Reactions are grouped by the subsystem they have in other AGORA2 strains.

- 2 isobutyryl-CoA(4-) + O2 → 2 2-Methylprop-2-enoyl-CoA + 2 Water in the cytoplasm. acyl-CoA dehydrogenase (Isobutiryl-CoA) (EC 1.3.8.1), encoded by C790_RS00260 or WP_004238764.1. MetaNetX MNXR428.
- L-2-aminoadipate(1-) + 3 ATP + L-cysteine + Water + L-valine ⇌ 3 AMP + delta(L-2-Aminoadipyl)-L-cysteinyl-D-valine + 3 proton + 3 Diphosphate in the cytoplasm. L-2-aminohexanedioate:L-cysteine:L-valine ligase (AMP-forming, valine-inverting), encoded by WP_004238779.1.
- L-leucine ⇌ (3R)-beta-Leucine in the cytoplasm. (2S)-alpha-Leucine 2,3-aminomutase, encoded by C790_RS05720.
- (R)-2,3-Dihydroxy-3-methylbutanoate → 3-methyl-2-oxobutanoate + Water in the cytoplasm. dihydroxy-acid dehydratase (2,3-dihydroxy-3-methylbutanoate) (EC 4.2.1.9), encoded by 1239989.3.1497.peg. MetaNetX MNXR68691.
- 3-Carboxy-3-hydroxy-4-methylpentanoate + Coenzyme A + proton ⇌ 3-methyl-2-oxobutanoate + Acetyl-CoA + Water in the cytoplasm. 3-methyl-2-oxobutanoate synthase (EC 2.3.3.13, 4.1.3.12), encoded by 1239989.3.3866.peg. MetaNetX MNXR3135.
- 2-Oxoglutarate + L-valine ⇌ 3-methyl-2-oxobutanoate + L-glutamate in the cytoplasm. Valine Transaminase (EC 2.6.1.42, 2.6.1.6), encoded by 1239989.3.1496_18.peg or 1239989.3.2834_18.peg. KEGG R01214; MetaNetX MNXR96230.
- 2-Oxoglutarate + L-isoleucine ⇌ 3-methyl-2-oxopentanoate + L-glutamate in the cytoplasm. Isoleucine Transaminase (EC 2.6.1.42), encoded by 1239989.3.1496_18.peg or 1239989.3.2834_18.peg. Rhea 24804; KEGG R02199; MetaNetX MNXR96228.
- 3-methyl-2-oxopentanoate + Coenzyme A + Nicotinamide adenine dinucleotide → 2-methylbutanoyl-CoA(4-) + Carbon dioxide + Nicotinamide adenine dinucleotide - reduced in the cytoplasm. 2-oxoisovalerate dehydrogenase (acylating; 3-methyl-2-oxopentanoate) (EC 1.2.1.25), no gene assigned. MetaNetX MNXR79602.
- 2 2-methylbutanoyl-CoA(4-) + O2 → 2 2-methylcrotonoyl-CoA(4-) + 2 Water in the cytoplasm. (S)-2-methylbutanoyl-CoA:oxygen 2,3-oxidoreductase (EC 1.3.8.1), encoded by C790_RS00260 or WP_004238764.1. MetaNetX MNXR79601.
- 2-Oxoglutarate + L-leucine ⇌ 4-methyl-2-oxopentanoate + L-glutamate in the cytoplasm. Leucine Transaminase (EC 2.6.1.42, 2.6.1.6, 2.6.1.67), encoded by 1239989.3.1496_18.peg or 1239989.3.2834_18.peg. Rhea 18324; KEGG R01090; MetaNetX MNXR96229.
- 4-methyl-2-oxopentanoate + Coenzyme A + Nicotinamide adenine dinucleotide ⇌ Carbon dioxide + Isovaleryl-CoA + Nicotinamide adenine dinucleotide - reduced in the cytoplasm. 2-oxoisovalerate dehydrogenase (acylating; 4-methyl-2-oxopentaoate) (EC 1.2.1.25), no gene assigned. MetaNetX MNXR3955.
- 3-hydroxy-2-methylpropanoate + Nicotinamide adenine dinucleotide → 2-methyl-3-oxopropanoate + proton + Nicotinamide adenine dinucleotide - reduced in the cytoplasm. 3 hydroxyisobutyrate dehydrogenase (EC 1.1.1.31), encoded by C790_RS05450 or C790_RS15200. MetaNetX MNXR2960.
- D-erythro-3-Methylmalate + Nicotinamide adenine dinucleotide → 2-Oxobutanoate + Carbon dioxide + Nicotinamide adenine dinucleotide - reduced in the cytoplasm. (2R,3S)-3-methylmalate:NAD+ oxidoreductase, encoded by 1239989.3.3867.peg.
- 2-Oxobutanoate + Hydroxy ethyl Thiamin diphosphate ⇌ (S)-2-Aceto-2-hydroxybutanoate + Thiamine diphosphate in the cytoplasm. (S)-2-Aceto-2-hydroxybutanoate pyruvate-lyase (carboxylating) (EC 2.2.1.6), encoded by 1239989.3.1494_6.peg or 1239989.3.1495_7.peg or 1239989.3.3861_7.peg or 1239989.3.3862_6.peg or 1239989.3.406_6.peg or 1239989.3.407_7.peg. MetaNetX MNXR79679.
- (S)-2-Aceto-2-hydroxybutanoate ⇌ (R)-3-Hydroxy-3-methyl-2-oxopentanoate in the cytoplasm. (S)-2-Aceto-2-hydroxybutanoate isomerase (EC 1.1.1.86, 5.4.99.3), encoded by WP_004241304.1 or C790_RS13830 or WP_004241304.1 or C790_RS13830. MetaNetX MNXR76597.
- (R)-2,3-Dihydroxy-3-methylpentanoate + Nicotinamide adenine dinucleotide phosphate ⇌ (R)-3-Hydroxy-3-methyl-2-oxopentanoate + proton + Nicotinamide adenine dinucleotide phosphate - reduced in the cytoplasm. (R)-2,3-Dihydroxy-3-methylpentanoate:NADP+ oxidoreductase (EC 1.1.1.86), encoded by WP_004241304.1 or C790_RS13830 or WP_004241304.1 or C790_RS13830. MetaNetX MNXR83171.
- (S)-2-Aceto-2-hydroxybutanoate + proton + Nicotinamide adenine dinucleotide phosphate - reduced ⇌ (R)-2,3-Dihydroxy-3-methylpentanoate + Nicotinamide adenine dinucleotide phosphate in the cytoplasm. ketol-acid reductoisomerase (2-Acetolactate) (EC 1.1.1.86), encoded by 1239989.3.1500.peg.
- (R)-2,3-Dihydroxy-3-methylpentanoate → 3-methyl-2-oxopentanoate + Water in the cytoplasm. Dihydroxy-acid dehydratase (2,3-dihydroxy-3-methylpentanoate) (EC 4.2.1.9), encoded by 1239989.3.1497.peg. MetaNetX MNXR79704.
- proton + Pyruvate + Thiamine diphosphate → Carbon dioxide + Hydroxy ethyl Thiamin diphosphate in the cytoplasm. pyruvatethiamin diphosphate acetaldehydetransferase (EC 2.2.1.6), encoded by C790_RS11635 or WP_004240965.1 or ((C790_RS13800 or WP_004241551.1 or C790_RS15065 or C790_RS17590) and (C790_RS13805 or WP_071592757.1 or C790_RS17585 or C790_RS15070)) or C790_RS17435 or C790_RS11635 or WP_004240965.1. MetaNetX MNXR73600.
- (S)-2-Acetolactate + Thiamine diphosphate ⇌ Hydroxy ethyl Thiamin diphosphate + Pyruvate in the cytoplasm. 2-Acetolactate pyruvate-lyase (carboxylating) (EC 2.2.1.6), encoded by 1239989.3.1494_6.peg or 1239989.3.1495_7.peg or 1239989.3.3861_7.peg or 1239989.3.3862_6.peg or 1239989.3.406_6.peg or 1239989.3.407_7.peg. MetaNetX MNXR70454.
- S-Acetyldihydrolipoamide + Thiamine diphosphate → Hydroxy ethyl Thiamin diphosphate + lipoamide in the cytoplasm. Lipoamide synthase (EC 1.2.4.1), encoded by C790_RS17435. MetaNetX MNXR79609.
- 3-Carboxy-2-hydroxy-4-methylpentanoate + Nicotinamide adenine dinucleotide ⇌ 3-Carboxy-4-methyl-2-oxopentanoate + proton + Nicotinamide adenine dinucleotide - reduced in the cytoplasm. 3-isopropylmalate dehydrogenase (EC 1.1.1.85), encoded by 1239989.3.3867.peg. MetaNetX MNXR3132.
- 3-Carboxy-4-methyl-2-oxopentanoate + proton → 4-methyl-2-oxopentanoate + Carbon dioxide in the cytoplasm. 2-Oxo-4-methyl-3-carboxypentanoate decarboxylation (EC 1.1.1.85), no gene assigned. MetaNetX MNXR3962.
- 3-Carboxy-2-hydroxy-4-methylpentanoate ⇌ 2-Isopropylmaleate + Water in the cytoplasm. 3-isopropylmalate dehydratase (EC 4.2.1.33), encoded by 1239989.3.3868_15.peg or 1239989.3.3869_16.peg. MetaNetX MNXR3134.
- 2-Isopropylmaleate + Water ⇌ 3-Carboxy-3-hydroxy-4-methylpentanoate in the cytoplasm. 2-isopropylmalate hydratase (EC 4.2.1.33), encoded by 1239989.3.3868_15.peg or 1239989.3.3869_16.peg. MetaNetX MNXR3133.
- (R)-2,3-Dihydroxy-3-methylbutanoate + Nicotinamide adenine dinucleotide phosphate ⇌ (S)-2-Acetolactate + proton + Nicotinamide adenine dinucleotide phosphate - reduced in the cytoplasm. ketol-acid reductoisomerase (2,3-dihydroxy-3-methylbutanoate) (EC 1.1.1.86), encoded by 1239989.3.1500.peg. MetaNetX MNXR69294.
- (S)-2-Acetolactate ⇌ 2-Oxo-3-hydroxyisovalerate in the cytoplasm. (S)-2-Acetolactate isomerase (EC 5.4.99.3, 1.1.1.86), encoded by 1239989.3.1500.peg. MetaNetX MNXR74397.
- (R)-2,3-Dihydroxy-3-methylbutanoate + Nicotinamide adenine dinucleotide phosphate ⇌ 2-Oxo-3-hydroxyisovalerate + proton + Nicotinamide adenine dinucleotide phosphate - reduced in the cytoplasm. ketol-acid reductoisomerase (2,3-dihydroxy-3-methylbutanoate) (EC 1.1.1.86), encoded by 1239989.3.1500.peg. MetaNetX MNXR74267.
- 2-methylacetoacetyl-CoA(4-) + Coenzyme A → Acetyl-CoA + Propanoyl-CoA in the cytoplasm. 2-Methylacetyl-CoA thiolase (EC 2.3.1.16), encoded by C790_RS05445 or C790_RS15195 or C790_RS12720. MetaNetX MNXR342.
- L-erythro-3-Methylmalyl-CoA ⇌ Water + proton + Mesaconyl-CoA in the cytoplasm. (2R,3S)-2-methylmalyl-CoA hydro-lyase (2-methylfumaryl-CoA-forming), encoded by C790_RS05450 or C790_RS15200.